Biosynthesis of amino acids - Brachybacterium ginsengisoli
KEGG pathway bgg01230
Organism: Brachybacterium ginsengisoli (Prokaryotes > Bacteria > Actinomycetota > Brachybacterium)
Genes are placed on KEGG's reference pathway by orthology. The organism may not use every step.
Class: Pathway map

Valine/isoleucine biosynthesis, pyruvate => valine / 2-oxobutanoate => isoleucine (module M00019, complete in this genome)
1. Pyruvate => (S)-2-Acetolactate. (S)-2-Acetolactate + CO2 <=> 2 Pyruvate (R00226, EC 2.2.1.6). Catalysed by acetolactate synthase I/II/III large subunit: CFK41_07235; acetolactate synthase I/III small subunit: CFK41_07240.
2. (S)-2-Acetolactate <=> 3-Hydroxy-3-methyl-2-oxobutanoic acid (R05071, EC 1.1.1.86). Catalysed by ketol-acid reductoisomerase: CFK41_07245.
3. 3-Hydroxy-3-methyl-2-oxobutanoic acid => (R)-2,3-Dihydroxy-3-methylbutanoate. (R)-2,3-Dihydroxy-3-methylbutanoate + NADP+ <=> 3-Hydroxy-3-methyl-2-oxobutanoic acid + NADPH + H+ (R04440, EC 1.1.1.86). Catalysed by ketol-acid reductoisomerase: CFK41_07245.
- Alternative to steps 2-3: (S)-2-Acetolactate => (R)-2,3-Dihydroxy-3-methylbutanoate. (R)-2,3-Dihydroxy-3-methylbutanoate + NADP+ <=> (S)-2-Acetolactate + NADPH + H+ (R04439, EC 1.1.1.86). Catalysed by ketol-acid reductoisomerase: CFK41_07245.
4. (R)-2,3-Dihydroxy-3-methylbutanoate => 3-Methyl-2-oxobutanoic acid. (R)-2,3-Dihydroxy-3-methylbutanoate <=> 3-Methyl-2-oxobutanoic acid + H2O (R04441, EC 4.2.1.9). Catalysed by dihydroxy-acid dehydratase: CFK41_07230, ilvD (CFK41_10950).
5. 3-Methyl-2-oxobutanoic acid <=> L-Valine. L-Valine + 2-Oxoglutarate <=> 3-Methyl-2-oxobutanoic acid + L-Glutamate (R01214, EC 2.6.1.42). Catalysed by branched-chain amino acid aminotransferase: CFK41_07260.
6. New starting compound: 2-Oxobutanoate => (S)-2-Aceto-2-hydroxybutanoate. Pyruvate + 2-Oxobutanoate <=> (S)-2-Aceto-2-hydroxybutanoate + CO2 (R08648, EC 2.2.1.6). Catalysed by acetolactate synthase I/II/III large subunit: CFK41_07235; acetolactate synthase I/III small subunit: CFK41_07240.
7. (S)-2-Aceto-2-hydroxybutanoate <=> (R)-3-Hydroxy-3-methyl-2-oxopentanoate (R05069, EC 1.1.1.86). Catalysed by ketol-acid reductoisomerase: CFK41_07245.
8. (R)-3-Hydroxy-3-methyl-2-oxopentanoate => (R)-2,3-Dihydroxy-3-methylpentanoate. (R)-2,3-Dihydroxy-3-methylpentanoate + NADP+ <=> (R)-3-Hydroxy-3-methyl-2-oxopentanoate + NADPH + H+ (R05068, EC 1.1.1.86). Catalysed by ketol-acid reductoisomerase: CFK41_07245.
9. (R)-2,3-Dihydroxy-3-methylpentanoate => (S)-3-Methyl-2-oxopentanoic acid. (R)-2,3-Dihydroxy-3-methylpentanoate <=> (S)-3-Methyl-2-oxopentanoic acid + H2O (R05070, EC 4.2.1.9). Catalysed by dihydroxy-acid dehydratase: CFK41_07230, ilvD.
10. (S)-3-Methyl-2-oxopentanoic acid <=> L-Isoleucine. L-Isoleucine + 2-Oxoglutarate <=> (S)-3-Methyl-2-oxopentanoic acid + L-Glutamate (R02199, EC 2.6.1.42). Catalysed by branched-chain amino acid aminotransferase: CFK41_07260.

Lysine biosynthesis, succinyl-DAP pathway, aspartate => lysine (module M00016, complete in this genome)
1. L-Aspartate => 4-Phospho-L-aspartate. ATP + L-Aspartate <=> ADP + 4-Phospho-L-aspartate (R00480, EC 2.7.2.4). Catalysed by aspartate kinase: CFK41_02225.
2. 4-Phospho-L-aspartate => L-Aspartate 4-semialdehyde. L-Aspartate 4-semialdehyde + Orthophosphate + NADP+ <=> 4-Phospho-L-aspartate + NADPH + H+ (R02291, EC 1.2.1.11). Catalysed by aspartate-semialdehyde dehydrogenase: CFK41_02230.
3. L-Aspartate 4-semialdehyde => (2S,4S)-4-Hydroxy-2,3,4,5-tetrahydrodipicolinate. L-Aspartate 4-semialdehyde + Pyruvate <=> (2S,4S)-4-Hydroxy-2,3,4,5-tetrahydrodipicolinate + H2O (R10147, EC 4.3.3.7). Catalysed by 4-hydroxy-tetrahydrodipicolinate synthase: dapA (CFK41_11670), CFK41_12785, CFK41_14080, CFK41_14550, CFK41_14670.
4. (2S,4S)-4-Hydroxy-2,3,4,5-tetrahydrodipicolinate => 2,3,4,5-Tetrahydrodipicolinate. 2,3,4,5-Tetrahydrodipicolinate + NAD+ + H2O <=> (2S,4S)-4-Hydroxy-2,3,4,5-tetrahydrodipicolinate + NADH + H+ (R04198, EC 1.17.1.8). Catalysed by 4-hydroxy-tetrahydrodipicolinate reductase: CFK41_11700. Alternatively: 2,3,4,5-Tetrahydrodipicolinate + NADP+ + H2O <=> (2S,4S)-4-Hydroxy-2,3,4,5-tetrahydrodipicolinate + NADPH + H+ (R04199, EC 1.17.1.8). Catalysed by 4-hydroxy-tetrahydrodipicolinate reductase: CFK41_11700.
5. 2,3,4,5-Tetrahydrodipicolinate => N-Succinyl-2-L-amino-6-oxoheptanedioate. Succinyl-CoA + 2,3,4,5-Tetrahydrodipicolinate + H2O <=> CoA + N-Succinyl-2-L-amino-6-oxoheptanedioate (R04365, EC 2.3.1.117). Catalysed by 2,3,4,5-tetrahydropyridine-2,6-dicarboxylate N-succinyltransferase: dapD (CFK41_11330).
6. N-Succinyl-2-L-amino-6-oxoheptanedioate => N-Succinyl-LL-2,6-diaminoheptanedioate. N-Succinyl-LL-2,6-diaminoheptanedioate + 2-Oxoglutarate <=> N-Succinyl-2-L-amino-6-oxoheptanedioate + L-Glutamate (R04475, EC 2.6.1.17). Catalysed by acetylornithine/N-succinyldiaminopimelate aminotransferase: argD (CFK41_05800); N-succinyldiaminopimelate aminotransferase: CFK41_01030.
7. N-Succinyl-LL-2,6-diaminoheptanedioate => LL-2,6-Diaminoheptanedioate. N-Succinyl-LL-2,6-diaminoheptanedioate + H2O <=> Succinate + LL-2,6-Diaminoheptanedioate (R02734, EC 3.5.1.18). Catalysed by succinyl-diaminopimelate desuccinylase: CFK41_11310, CFK41_14700.
8. LL-2,6-Diaminoheptanedioate <=> meso-2,6-Diaminoheptanedioate (R02735, EC 5.1.1.7). Catalysed by diaminopimelate epimerase: CFK41_11610.
9. meso-2,6-Diaminoheptanedioate => L-Lysine. meso-2,6-Diaminoheptanedioate <=> L-Lysine + CO2 (R00451, EC 4.1.1.20). Catalysed by diaminopimelate decarboxylase: lysA (CFK41_06950).

Histidine biosynthesis, PRPP => histidine (module M00026, complete in this genome)
1. 5-Phospho-alpha-D-ribose 1-diphosphate => 1-(5-Phospho-D-ribosyl)-ATP. 1-(5-Phospho-D-ribosyl)-ATP + Diphosphate <=> ATP + 5-Phospho-alpha-D-ribose 1-diphosphate (R01071, EC 2.4.2.17). Catalysed by ATP phosphoribosyltransferase: CFK41_08710.
2. 1-(5-Phospho-D-ribosyl)-ATP => Phosphoribosyl-AMP. 1-(5-Phospho-D-ribosyl)-ATP + H2O <=> Phosphoribosyl-AMP + Diphosphate (R04035, EC 3.6.1.31). Catalysed by phosphoribosyl-ATP pyrophosphohydrolase: CFK41_08705.
3. Phosphoribosyl-AMP => 5-(5-Phospho-D-ribosylaminoformimino)-1-(5-phosphoribosyl)-imidazole-4-carboxamide. Phosphoribosyl-AMP + H2O <=> 5-(5-Phospho-D-ribosylaminoformimino)-1-(5-phosphoribosyl)-imidazole-4-carboxamide (R04037, EC 3.5.4.19). Catalysed by phosphoribosyl-AMP cyclohydrolase: CFK41_09485.
4. 5-(5-Phospho-D-ribosylaminoformimino)-1-(5-phosphoribosyl)-imidazole-4-carboxamide <=> N-(5'-Phospho-D-1'-ribulosylformimino)-5-amino-1-(5''-phospho-D-ribosyl)-4-imidazolecarboxamide (R04640, EC 5.3.1.16). Catalysed by phosphoribosyl isomerase A: CFK41_05665.
5. N-(5'-Phospho-D-1'-ribulosylformimino)-5-amino-1-(5''-phospho-D-ribosyl)-4-imidazolecarboxamide => D-erythro-1-(Imidazol-4-yl)glycerol 3-phosphate. N-(5'-Phospho-D-1'-ribulosylformimino)-5-amino-1-(5''-phospho-D-ribosyl)-4-imidazolecarboxamide + L-Glutamine <=> D-erythro-1-(Imidazol-4-yl)glycerol 3-phosphate + 1-(5'-Phosphoribosyl)-5-amino-4-imidazolecarboxamide + L-Glutamate (R04558, EC 4.3.2.10). Catalysed by imidazole glycerol-phosphate synthase subunit HisF: CFK41_09745; imidazole glycerol-phosphate synthase subunit HisH: CFK41_05655.
6. D-erythro-1-(Imidazol-4-yl)glycerol 3-phosphate => 3-(Imidazol-4-yl)-2-oxopropyl phosphate. D-erythro-1-(Imidazol-4-yl)glycerol 3-phosphate <=> 3-(Imidazol-4-yl)-2-oxopropyl phosphate + H2O (R03457, EC 4.2.1.19). Catalysed by imidazoleglycerol-phosphate dehydratase: CFK41_05645.
7. 3-(Imidazol-4-yl)-2-oxopropyl phosphate => L-Histidinol phosphate. L-Histidinol phosphate + 2-Oxoglutarate <=> 3-(Imidazol-4-yl)-2-oxopropyl phosphate + L-Glutamate (R03243, EC 2.6.1.9). Catalysed by histidinol-phosphate aminotransferase: CFK41_03655, CFK41_05640.
8. L-Histidinol phosphate => L-Histidinol. L-Histidinol phosphate + H2O <=> L-Histidinol + Orthophosphate (R03013, EC 3.1.3.15). Catalysed by histidinol-phosphatase (PHP family): CFK41_15790; histidinol-phosphatase: CFK41_06875.
9. L-Histidinol => L-Histidinal. L-Histidinol + NAD+ <=> L-Histidinal + NADH + H+ (R03012, EC 1.1.1.23). Catalysed by histidinol dehydrogenase: hisD (CFK41_05600).
10. L-Histidinal => L-Histidine. L-Histidinal + H2O + NAD+ <=> L-Histidine + NADH + H+ (R01163, EC 1.1.1.23). Catalysed by histidinol dehydrogenase: hisD.

Glycolysis, core module involving three-carbon compounds (module M00002, complete in this genome)
1. Glycerone phosphate <=> D-Glyceraldehyde 3-phosphate. D-Glyceraldehyde 3-phosphate <=> Glycerone phosphate (R01015, EC 5.3.1.1). Catalysed by triosephosphate isomerase (TIM): CFK41_09215.
2. D-Glyceraldehyde 3-phosphate <=> 3-Phospho-D-glyceroyl phosphate. D-Glyceraldehyde 3-phosphate + Orthophosphate + NAD+ <=> 3-Phospho-D-glyceroyl phosphate + NADH + H+ (R01061, EC 1.2.1.12). Catalysed by glyceraldehyde 3-phosphate dehydrogenase (phosphorylating): gap (CFK41_09225).
3. 3-Phospho-D-glyceroyl phosphate <=> 3-Phospho-D-glycerate. ATP + 3-Phospho-D-glycerate <=> ADP + 3-Phospho-D-glyceroyl phosphate (R01512, EC 2.7.2.3). Catalysed by phosphoglycerate kinase: pgk (CFK41_09220).
4. 3-Phospho-D-glycerate <=> 2-Phospho-D-glycerate. 2-Phospho-D-glycerate <=> 3-Phospho-D-glycerate (R01518, EC 5.4.2.11). Catalysed by 2,3-bisphosphoglycerate-dependent phosphoglycerate mutase: CFK41_12480.
5. 2-Phospho-D-glycerate <=> Phosphoenolpyruvate. 2-Phospho-D-glycerate <=> Phosphoenolpyruvate + H2O (R00658, EC 4.2.1.11). Catalysed by enolase 1/2/3: CFK41_10195.
6. Phosphoenolpyruvate => Pyruvate. ATP + Pyruvate <=> ADP + Phosphoenolpyruvate (R00200, EC 2.7.1.40). Catalysed by pyruvate kinase: pyk (CFK41_09430).

Threonine biosynthesis, aspartate => homoserine => threonine (module M00018, complete in this genome)
1. L-Aspartate => 4-Phospho-L-aspartate. Reaction R00480 (CFK41_02225), as in step 1 of module M00016.
2. 4-Phospho-L-aspartate => L-Aspartate 4-semialdehyde. Reaction R02291 (CFK41_02230), as in step 2 of module M00016.
3. L-Aspartate 4-semialdehyde => L-Homoserine. L-Homoserine + NAD+ <=> L-Aspartate 4-semialdehyde + NADH + H+ (R01773, EC 1.1.1.3). Catalysed by homoserine dehydrogenase: CFK41_06955. Alternatively: L-Homoserine + NADP+ <=> L-Aspartate 4-semialdehyde + NADPH + H+ (R01775, EC 1.1.1.3). Catalysed by homoserine dehydrogenase: CFK41_06955.
4. L-Homoserine => O-Phospho-L-homoserine. ATP + L-Homoserine <=> ADP + O-Phospho-L-homoserine (R01771, EC 2.7.1.39). Catalysed by homoserine kinase: CFK41_06965.
5. O-Phospho-L-homoserine => L-Threonine. O-Phospho-L-homoserine + H2O <=> L-Threonine + Orthophosphate (R01466, EC 4.2.3.1). Catalysed by threonine synthase: CFK41_06960.

Ornithine biosynthesis, glutamate => ornithine (module M00028, complete in this genome)
1. L-Glutamate => N-Acetyl-L-glutamate. Acetyl-CoA + L-Glutamate <=> CoA + N-Acetyl-L-glutamate (R00259, EC 2.3.1.1). Catalysed by amino-acid N-acetyltransferase: CFK41_10390; glutamate N-acetyltransferase / amino-acid N-acetyltransferase: CFK41_05790; N-acetylglutamate synthase: CFK41_07195.
2. N-Acetyl-L-glutamate => N-Acetyl-L-glutamate 5-phosphate. ATP + N-Acetyl-L-glutamate <=> ADP + N-Acetyl-L-glutamate 5-phosphate (R02649, EC 2.7.2.8). Catalysed by acetylglutamate kinase: argB (CFK41_05795).
3. N-Acetyl-L-glutamate 5-phosphate => N-Acetyl-L-glutamate 5-semialdehyde. N-Acetyl-L-glutamate 5-semialdehyde + Orthophosphate + NADP+ <=> N-Acetyl-L-glutamate 5-phosphate + NADPH + H+ (R03443, EC 1.2.1.38). Catalysed by N-acetyl-gamma-glutamyl-phosphate reductase: CFK41_05785.
4. N-Acetyl-L-glutamate 5-semialdehyde => N-Acetylornithine. N-Acetylornithine + 2-Oxoglutarate <=> N-Acetyl-L-glutamate 5-semialdehyde + L-Glutamate (R02283, EC 2.6.1.11). Catalysed by acetylornithine/N-succinyldiaminopimelate aminotransferase: argD.
5. N-Acetylornithine => L-Ornithine. N-Acetylornithine + L-Glutamate <=> L-Ornithine + N-Acetyl-L-glutamate (R02282, EC 2.3.1.35). Catalysed by glutamate N-acetyltransferase / amino-acid N-acetyltransferase: CFK41_05790.

Pentose phosphate pathway, non-oxidative phase, fructose-6P => ribose-5P (module M00007, complete in this genome)
1. D-Fructose 6-phosphate + D-Glyceraldehyde 3-phosphate <=> D-Erythrose 4-phosphate + D-Xylulose 5-phosphate (R01067, EC 2.2.1.1). Catalysed by transketolase: CFK41_09190, CFK41_17200, CFK41_17205.
2. D-Erythrose 4-phosphate + D-Fructose 6-phosphate <=> Sedoheptulose 7-phosphate + D-Glyceraldehyde 3-phosphate. Sedoheptulose 7-phosphate + D-Glyceraldehyde 3-phosphate <=> D-Erythrose 4-phosphate + D-Fructose 6-phosphate (R08575, EC 2.2.1.2). Catalysed by transaldolase: tal (CFK41_09195).
3. Sedoheptulose 7-phosphate + D-Glyceraldehyde 3-phosphate <=> D-Ribose 5-phosphate + D-Xylulose 5-phosphate (R01641, EC 2.2.1.1). Catalysed by transketolase: CFK41_09190, CFK41_17200, CFK41_17205.
4. D-Xylulose 5-phosphate <=> D-Ribulose 5-phosphate. D-Ribulose 5-phosphate <=> D-Xylulose 5-phosphate (R01529, EC 5.1.3.1). Catalysed by ribulose-phosphate 3-epimerase: rpe (CFK41_08695).
5. D-Ribulose 5-phosphate <=> D-Ribose 5-phosphate. D-Ribose 5-phosphate <=> D-Ribulose 5-phosphate (R01056, EC 5.3.1.6). Catalysed by ribose 5-phosphate isomerase B: CFK41_11080, CFK41_17155.

Serine biosynthesis, glycerate-3P => serine (module M00020, complete in this genome)
1. 3-Phospho-D-glycerate <=> 3-Phosphonooxypyruvate. 3-Phospho-D-glycerate + NAD+ <=> 3-Phosphonooxypyruvate + NADH + H+ (R01513, EC 1.1.1.95). Catalysed by D-3-phosphoglycerate dehydrogenase / 2-oxoglutarate reductase: CFK41_07250, CFK41_14675, CFK41_17040.
2. 3-Phosphonooxypyruvate <=> O-Phospho-L-serine. O-Phospho-L-serine + 2-Oxoglutarate <=> 3-Phosphonooxypyruvate + L-Glutamate (R04173, EC 2.6.1.52). Catalysed by phosphoserine aminotransferase: CFK41_10155.
3. O-Phospho-L-serine => L-Serine. O-Phospho-L-serine + H2O <=> L-Serine + Orthophosphate (R00582, EC 3.1.3.3). Catalysed by phosphoserine phosphatase: serB (CFK41_08805).

Citrate cycle, first carbon oxidation, oxaloacetate => 2-oxoglutarate (module M00010, complete in this genome)
1. Oxaloacetate + Acetyl-CoA => Citrate. Citrate + CoA <=> Acetyl-CoA + H2O + Oxaloacetate (R00351, EC 2.3.3.1, 2.3.3.5). Catalysed by citrate synthase: CFK41_11340; 2-methylcitrate synthase: CFK41_10935.
2. Citrate => Isocitrate. Citrate <=> cis-Aconitate + H2O (R01325, EC 4.2.1.3). Catalysed by aconitate hydratase: acnA (CFK41_09665), CFK41_14110. Then: Isocitrate <=> cis-Aconitate + H2O (R01900, EC 4.2.1.3). Catalysed by aconitate hydratase: acnA, CFK41_14110. Alternatively: Citrate <=> Isocitrate (R01324, EC 4.2.1.3). Catalysed by aconitate hydratase: acnA, CFK41_14110.
3. Isocitrate => 2-Oxoglutarate. Isocitrate + NADP+ <=> Oxalosuccinate + NADPH + H+ (R01899, EC 1.1.1.42). Catalysed by isocitrate dehydrogenase: CFK41_05585. Then: Oxalosuccinate <=> 2-Oxoglutarate + CO2 (R00268, EC 1.1.1.42). Catalysed by isocitrate dehydrogenase: CFK41_05585. Alternatively: Isocitrate + NADP+ <=> 2-Oxoglutarate + CO2 + NADPH + H+ (R00267, EC 1.1.1.42). Catalysed by isocitrate dehydrogenase: CFK41_05585.

Proline biosynthesis, glutamate => proline (module M00015, complete in this genome)
1. L-Glutamate => L-Glutamyl 5-phosphate. ATP + L-Glutamate <=> ADP + L-Glutamyl 5-phosphate (R00239, EC 2.7.2.11). Catalysed by glutamate 5-kinase: CFK41_07535.
2. L-Glutamyl 5-phosphate => L-Glutamate 5-semialdehyde. L-Glutamate 5-semialdehyde + Orthophosphate + NADP+ <=> L-Glutamyl 5-phosphate + NADPH + H+ (R03313, EC 1.2.1.41). Catalysed by glutamate-5-semialdehyde dehydrogenase: CFK41_07540.
3. L-Glutamate 5-semialdehyde => (S)-1-Pyrroline-5-carboxylate. L-Glutamate 5-semialdehyde <=> (S)-1-Pyrroline-5-carboxylate + H2O (R03314). Non-enzymatic.
4. (S)-1-Pyrroline-5-carboxylate => L-Proline. L-Proline + NADP+ <=> (S)-1-Pyrroline-5-carboxylate + NADPH + H+ (R01251, EC 1.5.1.2). Catalysed by pyrroline-5-carboxylate reductase: proC (CFK41_04280).

Arginine biosynthesis, ornithine => arginine (module M00844, complete in this genome)
1. Carbamoyl phosphate + L-Ornithine => L-Citrulline. Carbamoyl phosphate + L-Ornithine <=> Orthophosphate + L-Citrulline (R01398, EC 2.1.3.3). Catalysed by ornithine carbamoyltransferase: argF (CFK41_05805).
2. L-Citrulline + L-Aspartate => N-(L-Arginino)succinate. ATP + L-Citrulline + L-Aspartate <=> AMP + Diphosphate + N-(L-Arginino)succinate (R01954, EC 6.3.4.5). Catalysed by argininosuccinate synthase: CFK41_05815.
3. N-(L-Arginino)succinate => L-Arginine + Fumarate. N-(L-Arginino)succinate <=> Fumarate + L-Arginine (R01086, EC 4.3.2.1). Catalysed by argininosuccinate lyase: argH (CFK41_05820).

Cysteine biosynthesis, serine => cysteine (module M00021, complete in this genome)
1. L-Serine => O-Acetyl-L-serine. L-Serine + Acetyl-CoA <=> O-Acetyl-L-serine + CoA (R00586, EC 2.3.1.30). Catalysed by serine O-acetyltransferase: cysE (CFK41_10775).
2. O-Acetyl-L-serine + Hydrogen sulfide => L-Cysteine. O-Acetyl-L-serine + Hydrogen sulfide <=> L-Cysteine + Acetate (R00897, EC 2.5.1.47). Catalysed by cysteine synthase: CFK41_00960, cysK (CFK41_10780).

Methionine biosynthesis, aspartate => homoserine => methionine (module M00017, partly present)
1. L-Aspartate => 4-Phospho-L-aspartate. Reaction R00480 (CFK41_02225), as in step 1 of module M00016.
2. 4-Phospho-L-aspartate => L-Aspartate 4-semialdehyde. Reaction R02291 (CFK41_02230), as in step 2 of module M00016.
3. L-Aspartate 4-semialdehyde => L-Homoserine. Reaction R01773 (CFK41_06955), as in step 3 of module M00018. Alternatively: Reaction R01775 (CFK41_06955), as in step 3 of module M00018.
4. L-Homoserine => O-Succinyl-L-homoserine. Succinyl-CoA + L-Homoserine <=> CoA + O-Succinyl-L-homoserine (R01777, EC 2.3.1.46). Catalysed by homoserine O-acetyltransferase/O-succinyltransferase: CFK41_09775.
5. O-Succinyl-L-homoserine => L-Cystathionine. Reaction R03260. No gene is listed for this step.
6. From the product of step 3: L-Homoserine => O-Phospho-L-homoserine. Reaction R01771 (CFK41_06965), as in step 4 of module M00018.
7. O-Phospho-L-homoserine => L-Cystathionine. Reaction R13363. No gene is listed for this step.
8. L-Cystathionine => L-Homocysteine. L-Cystathionine + H2O <=> L-Homocysteine + Ammonia + Pyruvate (R01286, EC 4.4.1.13). Catalysed by cysteine-S-conjugate beta-lyase: CFK41_12880.
9. L-Homocysteine => L-Methionine. 5-Methyltetrahydropteroyltri-L-glutamate + L-Homocysteine <=> Tetrahydropteroyltri-L-glutamate + L-Methionine (R04405, EC 2.1.1.14). Catalysed by 5-methyltetrahydropteroyltriglutamate--homocysteine methyltransferase: CFK41_10735, CFK41_15795.

Shikimate pathway, phosphoenolpyruvate + erythrose-4P => chorismate (module M00022, partly present)
1. Phosphoenolpyruvate + D-Erythrose 4-phosphate => 2-Dehydro-3-deoxy-D-arabino-heptonate 7-phosphate. Phosphoenolpyruvate + D-Erythrose 4-phosphate + H2O <=> 2-Dehydro-3-deoxy-D-arabino-heptonate 7-phosphate + Orthophosphate (R01826, EC 2.5.1.54). Catalysed by 3-deoxy-7-phosphoheptulonate synthase: CFK41_09800, CFK41_14105.
2. 2-Dehydro-3-deoxy-D-arabino-heptonate 7-phosphate => 3-Dehydroquinate. 2-Dehydro-3-deoxy-D-arabino-heptonate 7-phosphate <=> 3-Dehydroquinate + Orthophosphate (R03083, EC 4.2.3.4). Catalysed by 3-dehydroquinate synthase: CFK41_09310.
3. 3-Dehydroquinate => 3-Dehydroshikimate. 3-Dehydroquinate <=> 3-Dehydroshikimate + H2O (R03084, EC 4.2.1.10). Catalysed by 3-dehydroquinate dehydratase I: aroD (CFK41_09305).
4. 3-Dehydroshikimate => Shikimate. Reaction R02413. No gene is listed for this step.
5. Shikimate => Shikimate 3-phosphate. ATP + Shikimate <=> ADP + Shikimate 3-phosphate (R02412, EC 2.7.1.71). Catalysed by shikimate kinase: CFK41_09315.
6. Shikimate 3-phosphate => 5-O-(1-Carboxyvinyl)-3-phosphoshikimate. Phosphoenolpyruvate + Shikimate 3-phosphate <=> Orthophosphate + 5-O-(1-Carboxyvinyl)-3-phosphoshikimate (R03460, EC 2.5.1.19). Catalysed by 3-phosphoshikimate 1-carboxyvinyltransferase: aroA (CFK41_06885).
7. 5-O-(1-Carboxyvinyl)-3-phosphoshikimate => Chorismate. 5-O-(1-Carboxyvinyl)-3-phosphoshikimate <=> Chorismate + Orthophosphate (R01714, EC 4.2.3.5). Catalysed by chorismate synthase: CFK41_09320.

Cysteine biosynthesis, methionine => cysteine (module M00609, partly present)
1. L-Methionine => S-Adenosyl-L-methionine. Orthophosphate + Diphosphate + S-Adenosyl-L-methionine <=> ATP + L-Methionine + H2O (R00177, EC 2.5.1.6). Catalysed by S-adenosylmethionine synthetase: CFK41_09490.
2. S-Adenosyl-L-methionine => S-Adenosyl-L-homocysteine. Reaction R10404. No gene is listed for this step.
3. S-Adenosyl-L-homocysteine => S-Ribosyl-L-homocysteine. S-Adenosyl-L-homocysteine + H2O <=> S-Ribosyl-L-homocysteine + Adenine (R00194, EC 3.2.2.9). Catalysed by adenosylhomocysteine nucleosidase: mtnN (CFK41_13640).
4. S-Ribosyl-L-homocysteine => L-Homocysteine. S-Ribosyl-L-homocysteine <=> (S)-4,5-Dihydroxypentane-2,3-dione + L-Homocysteine (R01291, EC 4.4.1.21). Catalysed by S-ribosylhomocysteine lyase: CFK41_10295.
5. L-Homocysteine => L-Cystathionine. Reaction R10305. No gene is listed for this step.
6. L-Cystathionine => L-Cysteine. L-Cystathionine + H2O <=> L-Cysteine + Ammonia + 2-Oxobutanoate (R01001, EC 4.4.1.1). Catalysed by cystathionine gamma-lyase: CFK41_15600.

Phenylalanine biosynthesis, chorismate => phenylpyruvate => phenylalanine (module M00024, partly present)
1. Chorismate <=> Prephenate (R01715, EC 5.4.99.5). Catalysed by chorismate mutase: CFK41_12135.
2. Prephenate => Phenylpyruvate. Prephenate <=> Phenylpyruvate + H2O + CO2 (R01373, EC 4.2.1.51). Catalysed by prephenate dehydratase: CFK41_13490.
3. Phenylpyruvate => L-Phenylalanine. L-Phenylalanine + 2-Oxoglutarate <=> Phenylpyruvate + L-Glutamate (R00694, EC 2.6.1.1, 2.6.1.9). Catalysed by aspartate aminotransferase: CFK41_04470; histidinol-phosphate aminotransferase: CFK41_03655, CFK41_05640.

Tyrosine biosynthesis, chorismate => HPP => tyrosine (module M00025, partly present)
1. Chorismate => Prephenate. Reaction R01715 (CFK41_12135), as in step 1 of module M00024.
2. Prephenate => 3-(4-Hydroxyphenyl)pyruvate. Prephenate + NAD+ <=> 3-(4-Hydroxyphenyl)pyruvate + CO2 + NADH + H+ (R01728, EC 1.3.1.12). Catalysed by prephenate dehydrogenase: CFK41_09165.
3. 3-(4-Hydroxyphenyl)pyruvate => L-Tyrosine. L-Tyrosine + 2-Oxoglutarate <=> 3-(4-Hydroxyphenyl)pyruvate + L-Glutamate (R00734, EC 2.6.1.1, 2.6.1.9). Catalysed by aspartate aminotransferase: CFK41_04470; histidinol-phosphate aminotransferase: CFK41_03655, CFK41_05640.

Isoleucine biosynthesis, pyruvate => 2-oxobutanoate (module M00535, partly present)
1. Pyruvate => (R)-2-Methylmalate. Reaction R07399. No gene is listed for this step.
2. (R)-2-Methylmalate => 2-Methylmaleate. (R)-2-Methylmalate <=> 2-Methylmaleate + H2O (R03896, EC 4.2.1.35). Catalysed by 3-isopropylmalate/(R)-2-methylmalate dehydratase large subunit: leuC (CFK41_07355); 3-isopropylmalate/(R)-2-methylmalate dehydratase small subunit: leuD (CFK41_07360).
3. 2-Methylmaleate => D-erythro-3-Methylmalate. 2-Methylmaleate + H2O <=> D-erythro-3-Methylmalate (R03898, EC 4.2.1.35). Catalysed by 3-isopropylmalate/(R)-2-methylmalate dehydratase large subunit: leuC; 3-isopropylmalate/(R)-2-methylmalate dehydratase small subunit: leuD.
4. D-erythro-3-Methylmalate => 2-Oxobutanoate. 2-Oxobutanoate + CO2 + NADH + H+ <=> D-erythro-3-Methylmalate + NAD+ (R00994, EC 1.1.1.85). Catalysed by 3-isopropylmalate dehydrogenase: CFK41_07255.

Formaldehyde assimilation, ribulose monophosphate pathway (module M00345, partly present)
1. D-Ribulose 5-phosphate + Formaldehyde <=> D-arabino-Hex-3-ulose 6-phosphate. Reaction R05338. No gene is listed for this step.
2. D-arabino-Hex-3-ulose 6-phosphate <=> D-Fructose 6-phosphate. Reaction R05339. No gene is listed for this step.
3. D-Fructose 6-phosphate <=> D-Fructose 1,6-bisphosphate. ATP + D-Fructose 6-phosphate <=> ADP + D-Fructose 1,6-bisphosphate (R00756, EC 2.7.1.11). Catalysed by 6-phosphofructokinase 2: CFK41_05495.
4. D-Fructose 1,6-bisphosphate <=> D-Glyceraldehyde 3-phosphate. D-Fructose 1,6-bisphosphate <=> Glycerone phosphate + D-Glyceraldehyde 3-phosphate (R01068, EC 4.1.2.13). Catalysed by fructose-bisphosphate aldolase, class II: CFK41_03540.

Further reactions
- L-Threonine => 2-Oxobutanoate. L-Threonine <=> 2-Oxobutanoate + Ammonia (R00996, EC 4.3.1.19). Catalysed by threonine dehydratase: CFK41_12315.
- Chorismate => Anthranilate. Chorismate + Ammonia <=> Anthranilate + Pyruvate + H2O (R00985, EC 4.1.3.27). Catalysed by anthranilate synthase component I: CFK41_09480.
- Chorismate => Anthranilate. Chorismate + L-Glutamine <=> Anthranilate + Pyruvate + L-Glutamate (R00986, EC 4.1.3.27). Catalysed by anthranilate synthase component I: CFK41_09480.
- Anthranilate => N-(5-Phospho-D-ribosyl)anthranilate. N-(5-Phospho-D-ribosyl)anthranilate + Diphosphate <=> Anthranilate + 5-Phospho-alpha-D-ribose 1-diphosphate (R01073, EC 2.4.2.18). Catalysed by anthranilate phosphoribosyltransferase: trpD (CFK41_09840).
- N-(5-Phospho-D-ribosyl)anthranilate <=> 1-(2-Carboxyphenylamino)-1-deoxy-D-ribulose 5-phosphate (R03509, EC 5.3.1.24). Catalysed by phosphoribosyl isomerase A: CFK41_05665.
- 1-(2-Carboxyphenylamino)-1-deoxy-D-ribulose 5-phosphate => Indoleglycerol phosphate. 1-(2-Carboxyphenylamino)-1-deoxy-D-ribulose 5-phosphate <=> Indoleglycerol phosphate + CO2 + H2O (R03508, EC 4.1.1.48). Catalysed by indole-3-glycerol phosphate synthase: CFK41_09460.
- Indoleglycerol phosphate => L-Tryptophan. L-Serine + Indoleglycerol phosphate <=> L-Tryptophan + D-Glyceraldehyde 3-phosphate + H2O (R02722, EC 4.2.1.20). Catalysed by tryptophan synthase alpha chain: CFK41_09450.
- L-Arogenate => L-Phenylalanine. L-Arogenate <=> L-Phenylalanine + H2O + CO2 (R00691, EC 4.2.1.51). Catalysed by prephenate dehydratase: CFK41_13490.
- D-Ribose 5-phosphate => 5-Phospho-alpha-D-ribose 1-diphosphate. ATP + D-Ribose 5-phosphate <=> AMP + 5-Phospho-alpha-D-ribose 1-diphosphate (R01049, EC 2.7.6.1). Catalysed by ribose-phosphate pyrophosphokinase: CFK41_10220.
- L-Aspartate 4-semialdehyde => L-2,4-Diaminobutanoate. L-Glutamate + L-Aspartate 4-semialdehyde <=> 2-Oxoglutarate + L-2,4-Diaminobutanoate (R06977, EC 2.6.1.76). Catalysed by diaminobutyrate-2-oxoglutarate transaminase: ectB (CFK41_04040), CFK41_09095.
- 3-Methyl-2-oxobutanoic acid => alpha-Isopropylmalate. alpha-Isopropylmalate + CoA <=> Acetyl-CoA + 3-Methyl-2-oxobutanoic acid + H2O (R01213, EC 2.3.3.13). Catalysed by 2-isopropylmalate synthase: CFK41_07265, leuA (CFK41_08200).
- alpha-Isopropylmalate => (2R,3S)-3-Isopropylmalate. (2R,3S)-3-Isopropylmalate <=> alpha-Isopropylmalate (R10170, EC 4.2.1.33). Catalysed by 3-isopropylmalate/(R)-2-methylmalate dehydratase large subunit: leuC; 3-isopropylmalate/(R)-2-methylmalate dehydratase small subunit: leuD.
- (2R,3S)-3-Isopropylmalate => 4-Methyl-2-oxopentanoate. (2R,3S)-3-Isopropylmalate + NAD+ <=> 4-Methyl-2-oxopentanoate + CO2 + NADH + H+ (R10052, EC 1.1.1.85). Catalysed by 3-isopropylmalate dehydrogenase: CFK41_07255.
- L-Aspartate <=> Oxaloacetate. L-Aspartate + 2-Oxoglutarate <=> Oxaloacetate + L-Glutamate (R00355, EC 2.6.1.1). Catalysed by aspartate aminotransferase: CFK41_04470.
- L-Aspartate => L-Asparagine. ATP + L-Aspartate + L-Glutamine + H2O <=> AMP + Diphosphate + L-Asparagine + L-Glutamate (R00578, EC 6.3.5.4). Catalysed by asparagine synthase (glutamine-hydrolysing): asnB (CFK41_11675).
- L-Glutamate => L-Glutamine. ATP + L-Glutamate + Ammonia <=> ADP + Orthophosphate + L-Glutamine (R00253, EC 6.3.1.2). Catalysed by glutamine synthetase: CFK41_08475, glnA (CFK41_08495).
- L-Glutamine => L-Glutamate. 2 L-Glutamate + NADP+ <=> L-Glutamine + 2-Oxoglutarate + NADPH + H+ (R00114, EC 1.4.1.13). Catalysed by glutamate synthase (NADPH) large chain: CFK41_09440; glutamate synthase (NADPH) small chain: gltD (CFK41_09435).
- Glycine <=> L-Serine. 5,10-Methylenetetrahydrofolate + Glycine + H2O <=> Tetrahydrofolate + L-Serine (R00945, EC 2.1.2.1). Catalysed by glycine hydroxymethyltransferase: CFK41_05970.
- L-Serine => Pyruvate. L-Serine <=> Pyruvate + Ammonia (R00220, EC 4.3.1.17, 4.3.1.19). Catalysed by L-serine dehydratase: CFK41_10620; threonine dehydratase: CFK41_12315.
- L-Ornithine => L-Proline. L-Ornithine <=> L-Proline + Ammonia (R00671, EC 4.3.1.12). Catalysed by ornithine cyclodeaminase: CFK41_13565.
- 2-Oxoglutarate <=> L-Glutamate. L-Alanine + 2-Oxoglutarate <=> Pyruvate + L-Glutamate (R00258, EC 2.6.1.2). Catalysed by alanine-synthesizing transaminase: CFK41_13190.
- (S)-1-Pyrroline-5-carboxylate => L-Proline. L-Proline + NAD+ <=> (S)-1-Pyrroline-5-carboxylate + NADH + H+ (R01248, EC 1.5.1.2). Catalysed by pyrroline-5-carboxylate reductase: proC.
- O-Phospho-L-serine => L-Cysteine. O-Phospho-L-serine + Hydrogen sulfide <=> L-Cysteine + Orthophosphate (R07274, EC 2.5.1.47). Catalysed by cysteine synthase: CFK41_00960, cysK.
- L-Histidinol => L-Histidine. L-Histidinol + 2 NAD+ + H2O <=> L-Histidine + 2 NADH + 2 H+ (R01158, EC 1.1.1.23). Catalysed by histidinol dehydrogenase: hisD.
- L-Leucine <=> 4-Methyl-2-oxopentanoate. L-Leucine + 2-Oxoglutarate <=> 4-Methyl-2-oxopentanoate + L-Glutamate (R01090, EC 2.6.1.42). Catalysed by branched-chain amino acid aminotransferase: CFK41_07260.

Modules complete in this genome
- Valine/isoleucine biosynthesis, pyruvate => valine / 2-oxobutanoate => isoleucine (M00019)
- Serine biosynthesis, glycerate-3P => serine (M00020)
- Cysteine biosynthesis, serine => cysteine (M00021)
- Histidine biosynthesis, PRPP => histidine (M00026)
- Ornithine biosynthesis, glutamate => ornithine (M00028)
- Ectoine biosynthesis, aspartate => ectoine (M00033)
- Citrate cycle, first carbon oxidation, oxaloacetate => 2-oxoglutarate (M00010)
- Glycolysis, core module involving three-carbon compounds (M00002)
- PRPP biosynthesis, ribose-5P => PRPP (M00005)
- Pentose phosphate pathway, non-oxidative phase, fructose-6P => ribose-5P (M00007)
- Proline biosynthesis, glutamate => proline (M00015)
- Lysine biosynthesis, succinyl-DAP pathway, aspartate => lysine (M00016)
- Threonine biosynthesis, aspartate => homoserine => threonine (M00018)
- Isoleucine biosynthesis, threonine => 2-oxobutanoate => isoleucine (M00570)
- Leucine biosynthesis, 2-oxoisovalerate => 2-oxoisocaproate (M00432)
- Arginine biosynthesis, ornithine => arginine (M00844)
